A KEGG organism pathway
Organism: Streptococcus suis GZ1 (serotype 2) (Prokaryotes > Bacteria > Bacilli > Streptococcus)
The steps and any description are KEGG's general ones. This genome's genes are matched to them by orthology.

[Reactions]
3-Oxohexanoyl-CoA <=> Butanoyl-CoA + Acetyl-CoA. Acetyl-CoA + Butanoyl-CoA <=> CoA + 3-Oxohexanoyl-CoA (R01177, EC 2.3.1.9). Catalysed by acetyl-CoA C-acetyltransferase: SSGZ1_1472.
Acetoacetyl-CoA <=> Acetyl-CoA. 2 Acetyl-CoA <=> CoA + Acetoacetyl-CoA (R00238, EC 2.3.1.9). Catalysed by acetyl-CoA C-acetyltransferase: SSGZ1_1472.
Primary alcohol <=> Aldehyde. Primary alcohol + NAD+ <=> Aldehyde + NADH + H+ (R00623, EC 1.1.1.1). Catalysed by acetaldehyde dehydrogenase / alcohol dehydrogenase: SSGZ1_0257; alcohol dehydrogenase, propanol-preferring: SSGZ1_0255.

The pathway described above: Fatty acid degradation - Streptococcus suis GZ1 (serotype 2)
KEGG pathway ssw00071
Class: Metabolism > Lipid metabolism
